One subsystem of Path2Models BMID000000141791, a genome-scale metabolic model of Burkholderia ambifaria (strain ATCC BAA-244 / AMMD): 6 reactions and 2 genes.
The model assigns no subsystems; reactions are grouped by the KEGG pathway of their KEGG reaction, so a group may be only a fragment of its pathway. Arrows are two-way because the pipeline did not curate directions.

- H2O + 3-Hydroxy-5,9,17-trioxo-4,5:9,10-disecoandrosta-1(10),2-dien-4-oate <-> H(+) + 2-Hydroxy-cis-hex-2,4-dienoate + 9,17-dioxo-1,2,3,4,10,19-hexanorandrostan-5-oate in the intracellular. 4,5:9,10-diseco-3-hydroxy-5,9,17-trioxoandrosta-1(10),2-diene-4-oate hydrolase ( (2Z,4Z)-2-hydroxyhexa-2,4-dienoate-forming) (EC 3.7.1.17), no gene assigned.
- H(+) + 3-Hydroxy-5,9,17-trioxo-4,5:9,10-disecoandrosta-1(10),2-dien-4-oate <-> 3,4-dihydroxy-9,10-secoandrosta-1,3,5(10)-triene-9,17-dione + dioxygen in the intracellular. 3,4-Dihydroxy-9,10-secoandrosta-1,3,5(10)-triene-9,17-dione:oxygen 4,5-oxidoreductase (decyclizing) (EC 1.13.11.25), no gene assigned.
- H(+) + H2O + 3,4-dihydroxy-9,10-secoandrosta-1,3,5(10)-triene-9,17-dione + flavin mononucleotide <-> FMNH2 + dioxygen + 3-hydroxy-9,10-secoandrosta-1,3,5(10)-triene-9,17-dione in the intracellular. 3-hydroxy-9,10-secoandrosta-1,3,5(10)-triene-9,17-dione,FMNH2:oxygen oxidoreductase (EC 1.14.14.12), encoded by MetaCyc_GH48_5103_MONOMER.
- 3-hydroxy-9,10-secoandrosta-1,3,5(10)-triene-9,17-dione <-> 9alpha-hydroxyandrosta-1,4-diene-3,17-dione in the intracellular. R09885, no gene assigned.
- H2O + 9alpha-hydroxyandrosta-1,4-diene-3,17-dione + NAD(+) <-> H(+) + NADH(2-) + androsta-1,4-diene-3,17-dione + dioxygen in the intracellular. androsta-1,4-diene-3,17-dione,NADH:oxygen oxidoreductase (9alpha-hydroxylating) (EC 1.14.13.142), encoded by MetaCyc_GH48_249_MONOMER.
- androstenedione + an oxidized electron acceptor <-> AH2 + androsta-1,4-diene-3,17-dione in the intracellular. androstenedione:acceptor Delta1-oxidoreductase (EC 1.3.99.4), no gene assigned.

Subsystem: Steroid degradation